AGORA2 Escherichia coli Envira 10 1: Fatty acid oxidation
Organism: Escherichia coli Envira 10 1
21 reactions and 19 genes.

1. acetyl-CoA C-acyltransferase (butanoyl-CoA) (r), EC 2.3.1.16
   Acetyl-CoA + Butanoyl-CoA ⇌ 3-Oxohexanoyl-CoA + CoA  (cytosol)
   Genes: (ECENVIRA101_RS25020 or ECENVIRA101_RS16195 or WP_000531954.1 or WP_000438729.1) or (WP_000656022.1 or ECENVIRA101_RS25020 or ECENVIRA101_RS16195 or ECENVIRA101_RS18680)

2. acetyl-CoA C-acyltransferase (hexanoyl-CoA) (r), EC 2.3.1.16
   Acetyl-CoA + Hexanoyl-CoA (n-C6:0CoA) ⇌ 3-Oxooctanoyl-CoA + CoA  (cytosol)
   Genes: ECENVIRA101_RS16195 or ECENVIRA101_RS25020 or WP_000531954.1 or WP_000438729.1

3. acetyl-CoA C-acyltransferase (octanoyl-CoA) (r), EC 2.3.1.16
   Acetyl-CoA + Octanoyl-CoA (n-C8:0CoA) ⇌ 3-Oxodecanoyl-CoA + CoA  (cytosol)
   Genes: ECENVIRA101_RS16195 or ECENVIRA101_RS25020 or WP_000438729.1 or WP_000531954.1

4. acetyl-CoA C-acyltransferase (decanoyl-CoA) (r), EC 2.3.1.16
   Acetyl-CoA + Decanoyl-CoA (n-C10:0CoA) ⇌ 3-Oxododecanoyl-CoA + CoA  (cytosol)
   Genes: WP_000531954.1 or WP_000438729.1 or ECENVIRA101_RS16195 or ECENVIRA101_RS25020

5. acetyl-CoA C-acyltransferase (dodecanoyl-CoA) (r), EC 2.3.1.16
   Acetyl-CoA + Dodecanoyl-CoA (n-C12:0CoA) ⇌ 3-Oxotetradecanoyl-CoA + CoA  (cytosol)
   Genes: ECENVIRA101_RS16195 or ECENVIRA101_RS25020 or WP_000531954.1 or WP_000438729.1

6. acetyl-CoA C-acyltransferase (tetradecanoyl-CoA) (r), EC 2.3.1.16
   Acetyl-CoA + Tetradecanoyl-CoA (n-C14:0CoA) ⇌ 3-oxopalmitoyl-CoA(4-) + CoA  (cytosol)
   Genes: WP_000531954.1 or WP_000438729.1 or ECENVIRA101_RS25020 or ECENVIRA101_RS16195

7. O-Acylcarnitine acylhydrolase
   H2O + O-Acylcarnitine ⇌ R total + L-Carnitine + H+  (cytosol)
   Genes: ECENVIRA101_RS05865 or WP_000815435.1

8. crotonobetainyl-CoA: carnitine CoA transferase, EC 2.8.3.21
   L-Carnitine + crotonobetainyl-CoA ⇌ L-Carnitinyl-CoA + crotonobetaine  (cytosol)
   Genes: ECENVIRA101_RS02410

9. Butyrobetainyl-CoA conversion to crotonobetainyl-CoA
   gamma-butyrobetainyl-CoA + NAD+ ⇌ crotonobetainyl-CoA + H+ + NADH  (cytosol)

10. Acylcoa Hydrolase, Cis, Cis-11, 14-Eicosadienoyl Coenzyme A
   cis,cis-11,14-eicosadienoyl-CoA + H2O → CoA + Cis,Cis-11,14-Eicosadienoic Acid + H+  (cytosol)
   Genes: ECENVIRA101_RS15060 or ECENVIRA101_RS04775

11. (13Z,16Z)-Docosadi-13,16-enoyl-CoA hydrolase
   (13Z,16Z)-Docosadi-13,16-enoyl-CoA + H2O ⇌ CoA + 13,16-Docosadienoic acid + 2 H+  (cytosol)
   Genes: ECENVIRA101_RS04775 or ECENVIRA101_RS15060

12. fatty-acyl-ACP hydrolase, EC 3.1.2.21
   H2O + Octanoyl-ACP (n-C8:0ACP) → acyl carrier protein + H+ + octanoate (n-C8:0)  (cytosol)
   Genes: ECENVIRA101_RS15060 or ECENVIRA101_RS04775

13. Acetyl Coenzyme A Acp Transacylase, EC 2.3.1.38
   acyl carrier protein + Acetyl-CoA ⇌ Acetyl-ACP + CoA  (cytosol)
   Genes: ECENVIRA101_RS07895 and ECENVIRA101_RS07915

14. fatty-acyl-ACP hydrolase
   Decanoyl-ACP (n-C10:0ACP) + H2O ⇌ acyl carrier protein + caprate + H+  (cytosol)
   Genes: ECENVIRA101_RS04775 or ECENVIRA101_RS15060

15. Malonyl Coenzyme A-Acp Transacylase, EC 2.3.1.85
   acyl carrier protein + Malonyl-CoA ⇌ CoA + Malonyl-[acyl-carrier protein]  (cytosol)
   Genes: ECENVIRA101_RS07900

16. (3S)-3-Hydroxyacyl-CoA:NAD+ oxidoreductase
   (S)-3-Hydroxyacyl-CoA + NAD+ ⇌ 3-Oxoacyl-CoA + H+ + NADH  (cytosol)
   Genes: ECENVIRA101_RS25025 or ECENVIRA101_RS16190

17. Palmitoyl Coenzyme A Hydrolase, EC 3.1.2.2
   clupanodonyl CoA + H2O → clupanodonic acid + CoA + H+  (cytosol)
   Genes: ECENVIRA101_RS15060 or ECENVIRA101_RS04775

18. Palmitoyl Coenzyme A Hydrolase, EC 3.1.2.2
   11Z,14Z,17Z-Eicosatrienoyl Coenzyme A + H2O → 11,14,17-Eicosatrienoic acid + CoA + H+  (cytosol)
   Genes: ECENVIRA101_RS04775 or ECENVIRA101_RS15060

19. Palmitoyl Coenzyme A Hydrolase, EC 3.1.2.2
   adrenyl coenzyme A + H2O → adrenic acid + CoA + H+  (cytosol)
   Genes: ECENVIRA101_RS04775 or ECENVIRA101_RS15060

20. Palmitoyl-CoA:retinol O-acyltransferase
   O2 + Palmitoyl-CoA (n-C16:0CoA) + All-trans-Retinol → Retinyl Palmitate + CoA + H2O  (cytosol)
   Genes: WP_000086722.1 or ECENVIRA101_RS15745

21. (5-Glutamyl)-Peptide:Amino-Acid 5-Glutamyltransferase Arachidonic Acid Metabolism, EC 3.4.19.14
   H2O + leukotriene C4(2-) ⇌ L-glutamate + Leukotriene D4  (cytosol)
   Genes: WP_000513752.1